Pathway: Degradation of aromatic compounds - Mycobacteroides saopaulense
KEGG pathway msao01220
Organism: Mycobacteroides saopaulense (Prokaryotes > Bacteria > Actinomycetota > Mycobacteroides)
Genes are placed on KEGG's reference pathway by orthology. The organism may not use every step.
Class: Pathway map

## Reactions
* 2-Hydroxy-2,4-pentadienoate => 4-Hydroxy-2-oxopentanoate. 2-Hydroxy-2,4-pentadienoate + H2O <=> 4-Hydroxy-2-oxopentanoate (R02601, EC 4.2.1.80). Catalysed by 2-keto-4-pentenoate hydratase: MYCSP_02690.
* 4-Hydroxy-2-oxopentanoate => Pyruvate + Acetaldehyde. Acetaldehyde + Pyruvate <=> 4-Hydroxy-2-oxopentanoate (R00750, EC 4.1.3.39). Catalysed by 4-hydroxy 2-oxovalerate aldolase: MYCSP_02700.
* Acetaldehyde => Acetyl-CoA. Acetaldehyde + CoA + NAD+ <=> Acetyl-CoA + NADH + H+ (R00228, EC 1.2.1.10). Catalysed by acetaldehyde dehydrogenase: MYCSP_02695.
* trans-3-Hydroxycinnamate => trans-2,3-Dihydroxycinnamate. trans-3-Hydroxycinnamate + Oxygen + NADH + H+ <=> trans-2,3-Dihydroxycinnamate + H2O + NAD+ (R06787, EC 1.14.13.127). Catalysed by 3-(3-hydroxy-phenyl)propionate hydroxylase: MYCSP_17425.
* 4-Methylbenzyl alcohol => p-Tolualdehyde. 4-Methylbenzyl alcohol + NAD+ <=> p-Tolualdehyde + NADH + H+ (R05282, EC 1.1.1.90). Catalysed by aryl-alcohol dehydrogenase: MYCSP_20490.
* 2-Methylbenzyl alcohol => 2-Methylbenzaldehyde. 2-Methylbenzyl alcohol + NAD+ <=> 2-Methylbenzaldehyde + NADH + H+ (R05348, EC 1.1.1.90). Catalysed by aryl-alcohol dehydrogenase: MYCSP_20490.
* 3-Methylbenzyl alcohol => 3-Methylbenzaldehyde. 3-Methylbenzyl alcohol + NAD+ <=> 3-Methylbenzaldehyde + NADH + H+ (R05347, EC 1.1.1.90). Catalysed by aryl-alcohol dehydrogenase: MYCSP_20490.
* 2-Oxo-2,3-dihydrofuran-5-acetate => 3-Oxoadipate. 2-Oxo-2,3-dihydrofuran-5-acetate + H2O <=> 3-Oxoadipate (R02991, EC 3.1.1.24). Catalysed by 3-oxoadipate enol-lactonase: MYCSP_01520.
* Benzyl alcohol => Benzaldehyde. Benzyl alcohol + NAD+ <=> Benzaldehyde + NADH + H+ (R01763, EC 1.1.1.90). Catalysed by aryl-alcohol dehydrogenase: MYCSP_20490.
* 2-Carboxy-2,5-dihydro-5-oxofuran-2-acetate => 2-Oxo-2,3-dihydrofuran-5-acetate. 2-Carboxy-2,5-dihydro-5-oxofuran-2-acetate <=> 2-Oxo-2,3-dihydrofuran-5-acetate + CO2 (R03470, EC 4.1.1.44). Catalysed by 4-carboxymuconolactone decarboxylase: MYCSP_05395.
* epsilon-Caprolactone => 6-Hydroxyhexanoic acid. epsilon-Caprolactone + H2O <=> 6-Hydroxyhexanoic acid (R03751, EC 3.1.1.83). Catalysed by epsilon-lactone hydrolase: MYCSP_02005.
* 3,4-Dihydroxy-9,10-secoandrosta-1,3,5(10)-triene-9,17-dione => 3-Hydroxy-5,9,17-trioxo-4,5:9,10-disecoandrosta-1(10),2-dien-4-oate. 3,4-Dihydroxy-9,10-secoandrosta-1,3,5(10)-triene-9,17-dione + Oxygen <=> 3-Hydroxy-5,9,17-trioxo-4,5:9,10-disecoandrosta-1(10),2-dien-4-oate (R04597, EC 1.13.11.25). Catalysed by 3,4-dihydroxy-9,10-secoandrosta-1,3,5(10)-triene-9,17-dione 4,5-dioxygenase: MYCSP_02495.
* (4R,7R)-4-Isopropenyl-7-methyl-2-oxo-oxepanone => (3R)-6-Hydroxy-3-isopropenyl-heptanoate. (4R,7R)-4-Isopropenyl-7-methyl-2-oxo-oxepanone + H2O <=> (3R)-6-Hydroxy-3-isopropenyl-heptanoate (R06390, EC 3.1.1.83). Catalysed by epsilon-lactone hydrolase: MYCSP_02005.
* 3-(3-Hydroxyphenyl)propanoic acid => 3-(2,3-Dihydroxyphenyl)propanoate. 3-(3-Hydroxyphenyl)propanoic acid + Oxygen + NADH + H+ <=> 3-(2,3-Dihydroxyphenyl)propanoate + H2O + NAD+ (R06786, EC 1.14.13.127). Catalysed by 3-(3-hydroxy-phenyl)propionate hydroxylase: MYCSP_17425.
* 1-Hydroxymethylnaphthalene => 1-Naphthaldehyde. 1-Hydroxymethylnaphthalene + NAD+ <=> 1-Naphthaldehyde + NADH + H+ (R06917, EC 1.1.1.1). Catalysed by S-(hydroxymethyl)glutathione dehydrogenase / alcohol dehydrogenase: MYCSP_21255; alcohol dehydrogenase, propanol-preferring: MYCSP_10165.
* (2-Naphthyl)methanol => 2-Naphthaldehyde. (2-Naphthyl)methanol + NAD+ <=> 2-Naphthaldehyde + NADH + H+ (R06927, EC 1.1.1.1). Catalysed by S-(hydroxymethyl)glutathione dehydrogenase / alcohol dehydrogenase: MYCSP_21255; alcohol dehydrogenase, propanol-preferring: MYCSP_10165.
